Glutathione metabolism in Neisseria gonorrhoeae FA 1090
Subsystem of Neisseria gonorrhoeae FA 1090 (ModelSEED/ProjectNotebooks), a genome-scale metabolic model of Neisseria gonorrhoeae FA 1090. It holds 3 reactions and 5 genes.
The model file names no subsystems; reactions are grouped by the subsystem or pathway that their identifiers have in BiGG, VMH, KEGG or MetaCyc, so a group may be only a fragment of its pathway.

1. membrane alanyl aminopeptidase (rxn00650), EC 3.4.11.1, 3.4.11.2, 3.4.11.23
   Cys-Gly + H2O <=> L-Cysteine + Glycine  (cytosol)
   Genes: peg_1086 or peg_1838 or peg_72

2. gamma-L-Glutamyl-L-cysteine:glycine ligase (ADP-forming) (rxn00351), EC 6.3.2.3
   gamma-Glutamylcysteine + ATP + Glycine => GSH + Phosphate + H+ + ADP  (cytosol)
   Genes: peg_1076

3. L-Glutamate:L-cysteine gamma-ligase (ADP-forming) (rxn00646), EC 6.3.2.2
   L-Glutamate + L-Cysteine + ATP => Phosphate + gamma-Glutamylcysteine + H+ + ADP  (cytosol)
   Genes: GAP

Genes: peg_1076, peg_1086, peg_1838, peg_72, GAP